One subsystem of 997879.7 (emmamglass/PATHGENN), a genome-scale metabolic model of Bacteroides fragilis CL03T12C07: 6 reactions and 9 genes.
The model file names no subsystems; reactions are grouped by the subsystem or pathway that their identifiers have in BiGG, VMH, KEGG or MetaCyc, so a group may be only a fragment of its pathway.
Gene identifiers with a prefix, such as bfr:BF3299, appear to be sequence matches in KEGG and can belong to other species.

reaction | equation | compartment | EC | gene rule | PMID
Fructose-Bisphosphate Aldolase, Putative | Glycerone-phosphate + Glyceraldehyde3-phosphate <-> D-fructose-1,6-bisphosphate | cytosol | 4.1.2.13 | bfr:BF3299 or bfs:BF9343_3004 | -
Phosphofructokinase | D-fructose-6-phosphate + ATP <-> D-fructose-1,6-bisphosphate + ADP + H+ | cytosol | 2.7.1.11 | bfs:BF9343_0174 or bfs:BF9343_3444 | -
Fructose-1,6-Bisphosphatase, Putative / D-Fructose-1,6-Bisphosphate 1-Phosphohydrolase, Putative / Fbpase, Putative | H2O + D-fructose-1,6-bisphosphate <-> Phosphate + D-fructose-6-phosphate | cytosol | 3.1.3.11 | bfr:BF1819 | -
5,10-methylenetetrahydromethanopterin:glycine hydroxymethyltransferase | L-Serine + H4MPT <-> 5,10-Methylenetetrahydromethanopterin + H2O + Glycine | cytosol | 2.1.2.-, 2.1.2.1 | bfr:BF2204 or aji:C0Z10_10315 | -
S-FORMYLGLUTATHIONE-HYDROLASE-RXN | S-Formylglutathione + H2O <-> GSH + Formate + H+ | cytosol | 3.1.2.12 | pgi:PG_0425 | -
Formate dehydrogenase (NADP+) | NADP + Formate -> NADPH + CO2 | cytosol | 1.17.1.10, 1.2.1.43 | dml:Dmul_27610 | -

Genes: bfs:BF9343_0174, bfs:BF9343_3444, dml:Dmul_27610, bfr:BF3299, bfs:BF9343_3004, bfr:BF1819, bfr:BF2204, aji:C0Z10_10315, pgi:PG_0425

Subsystem: Methane metabolism